Cardiolipin Biosynthesis CL(18:4(6Z,9Z,12Z,15Z)/18:2(9Z,12Z)/18:1(9Z)/18:4(6Z,9Z,12Z,15Z)) (SMP0219888)

Organism: Homo sapiens
Category: Metabolite Pathway / Metabolic

Summary
Cardiolipin (CL) is an important component of the inner mitochondrial membrane where it constitutes about 20% of the total lipid composition. It is essential for the optimal function of numerous enzymes that are involved in mitochondrial energy metabolism (Wikipedia). Cardiolipin biosynthesis occurs mainly in the mitochondria, but there also exists an alternative synthesis route for CDP-diacylglycerol that takes place in the endoplasmic reticulum. This second route may supplement this pathway. All membrane-localized enzymes are coloured dark green in the image. First, dihydroxyacetone phosphate (or glycerone phosphate) from glycolysis is used by the cytosolic enzyme glycerol-3-phosphate dehydrogenase [NAD(+)] to synthesize sn-glycerol 3-phosphate. Second, the mitochondrial outer membrane enzyme glycerol-3-phosphate acyltransferase esterifies an acyl-group to the sn-1 position of sn-glycerol 3-phosphate to form 1-acyl-sn-glycerol 3-phosphate (lysophosphatidic acid or LPA). Third, the enzyme 1-acyl-sn-glycerol-3-phosphate acyltransferase converts LPA into phosphatidic acid (PA or 1,2-diacyl-sn-glycerol 3-phosphate) by esterifying an acyl-group to the sn-2 position of the glycerol backbone. PA is then transferred to the inner mitochondrial membrane to continue cardiolipin synthesis. Fourth, magnesium-dependent phosphatidate cytidylyltransferase catalyzes the conversion of PA into CDP-diacylglycerol. Fifth, CDP-diacylglycerol--glycerol-3-phosphate 3-phosphatidyltransferase synthesizes phosphatidylglycerophosphate (PGP). Sixth, phosphatidylglycerophosphatase and protein-tyrosine phosphatase dephosphorylates PGP to form phosphatidylglycerol (PG). Last, cardiolipin synthase catalyzes the synthesis of cardiolipin by transferring a phosphatidyl group from a second CDP-diacylglycerol to PG. It requires a divalent metal cation cofactor.

Reactions among these elements
1. Dihydroxyacetone phosphate + NADH => Glycerol 3-phosphate + NAD; catalyst: Glycerol-3-phosphate dehydrogenase [NAD(+)], cytoplasmic (GPD1)
2. Stearidonoyl-CoA + Glycerol 3-phosphate => Coenzyme A + LysoPA(18:4(6Z,9Z,12Z,15Z)/0:0); catalyst: Glycerol-3-phosphate acyltransferase (GPAM)

Proteins
Glycerol-3-phosphate dehydrogenase [NAD(+)], cytoplasmic (GPD1, P21695); 1-Acyl-sn-glycerol-3-phosphate acyltransferase epsilon (AGPAT5, Q9NUQ2); Phosphatidate cytidylyltransferase 2 (CDS2, O95674); CDP-diacylglycerol--glycerol-3-phosphate 3-phosphatidyltransferase, mitochondrial (PGS1, Q32NB8); Phosphatidylglycerophosphatase and protein-tyrosine phosphatase 1 (PTPMT1, Q8WUK0); Cardiolipin synthase (CRLS1, Q9UJA2); Glycerol-3-phosphate acyltransferase

Genes in the diagram
GPAM

Metabolites
Coenzyme A; Cytidine monophosphate; Cytidine triphosphate; Dihydroxyacetone phosphate; Glycerol 3-phosphate; Hydrogen Ion; Linoleoyl-CoA; LysoPA(18:4(6Z,9Z,12Z,15Z)/0:0); NAD; NADH; PA(18:4(6Z,9Z,12Z,15Z)/18:2(9Z,12Z)); PG(16:0/16:0); Phosphate; Pyrophosphate; Stearidonoyl-CoA; Water

References
PMID 16678169, PMID 21173190, PMID 22409430, PMID 16460752, PMID 24549054, PMID 7772607, PMID 14702039, PMID 17974005